# Biosynthesis of cofactors - Gardnerella vaginalis 409-05
KEGG pathway gva01240
Organism: Gardnerella vaginalis 409-05 (Prokaryotes > Bacteria > Actinomycetota > Gardnerella)
Genes are placed on KEGG's reference pathway by orthology. The organism may not use every step.
Only part of this genome's gene assignments is listed here.
Class: Pathway map

## De novo pyrimidine biosynthesis, glutamine (+ PRPP) => UMP (module M00051, partly present)
(1) L-Glutamine => Carbamoyl phosphate. 2 ATP + L-Glutamine + HCO3- + H2O <=> 2 ADP + Orthophosphate + L-Glutamate + Carbamoyl phosphate (R00575, EC 6.3.5.5). Catalysed by carbamoyl-phosphate synthase large subunit: carB (HMPREF0424_0917); carbamoyl-phosphate synthase small subunit: carA (HMPREF0424_0918).
(2) Carbamoyl phosphate => N-Carbamoyl-L-aspartate. Carbamoyl phosphate + L-Aspartate <=> Orthophosphate + N-Carbamoyl-L-aspartate (R01397, EC 2.1.3.2). Catalysed by aspartate carbamoyltransferase catalytic subunit: pyrB (HMPREF0424_0927).
(3) N-Carbamoyl-L-aspartate => (S)-Dihydroorotate. (S)-Dihydroorotate + H2O <=> N-Carbamoyl-L-aspartate (R01993, EC 3.5.2.3). Catalysed by dihydroorotase: HMPREF0424_0926.
(4) (S)-Dihydroorotate => Orotate. (S)-Dihydroorotate + Quinone <=> Orotate + Hydroquinone (R01868, EC 1.3.5.2). Catalysed by dihydroorotate dehydrogenase: HMPREF0424_0305. Alternatively: (S)-Dihydroorotate + NAD+ <=> Orotate + H+ + NADH (R01869, EC 1.3.1.14). Catalysed by dihydroorotate dehydrogenase electron transfer subunit: HMPREF0424_0924; dihydroorotate dehydrogenase (NAD+) catalytic subunit: HMPREF0424_0923.
(5) Orotate + 5-Phospho-alpha-D-ribose 1-diphosphate => Orotidine 5'-phosphate. Orotidine 5'-phosphate + Diphosphate <=> Orotate + 5-Phospho-alpha-D-ribose 1-diphosphate (R01870, EC 2.4.2.10). Catalysed by orotate phosphoribosyltransferase: pyrE (HMPREF0424_0921).
(6) Orotidine 5'-phosphate => UMP. Orotidine 5'-phosphate <=> UMP + CO2 (R00965, EC 4.1.1.23). Catalysed by orotidine-5'-phosphate decarboxylase: pyrF (HMPREF0424_0916), pyrF (HMPREF0424_0925).

## Thiamine biosynthesis, prokaryotes, AIR (+ DXP/glycine) => TMP/TPP (module M00895, partly present)
(1) Sulfur-carrier protein => Adenylyl-[sulfur-carrier protein]. Sulfur-carrier protein + ATP <=> Adenylyl-[sulfur-carrier protein] + Diphosphate (R07459, EC 2.7.7.73). Catalysed by sulfur carrier protein ThiS adenylyltransferase: thiF (HMPREF0424_0777).
(2) Adenylyl-[sulfur-carrier protein] => Thiocarboxy-[sulfur-carrier protein]. Reaction R07461.
(3) New starting compound: Glycine => Iminoglycine. Glycine + Oxygen <=> Iminoglycine + Hydrogen peroxide (R07463, EC 1.4.3.19). Catalysed by glycine oxidase: thiO (HMPREF0424_1286).
(4) 1-Deoxy-D-xylulose 5-phosphate + Iminoglycine + Thiocarboxy-[sulfur-carrier protein] => 2-[(2R,5Z)-2-Carboxy-4-methylthiazol-5(2H)-ylidene]ethyl phosphate. 1-Deoxy-D-xylulose 5-phosphate + Iminoglycine + Thiocarboxy-[sulfur-carrier protein] <=> 2-[(2R,5Z)-2-Carboxy-4-methylthiazol-5(2H)-ylidene]ethyl phosphate + Sulfur-carrier protein + 2 H2O (R10247, EC 2.8.1.10). Catalysed by thiazole synthase: thiG (HMPREF0424_0778), thiG (HMPREF0424_1284).
(5) 2-[(2R,5Z)-2-Carboxy-4-methylthiazol-5(2H)-ylidene]ethyl phosphate => 2-(2-Carboxy-4-methylthiazol-5-yl)ethyl phosphate. Reaction R09977.
(6) New starting compound: Aminoimidazole ribotide => 4-Amino-2-methyl-5-(phosphooxymethyl)pyrimidine. Aminoimidazole ribotide + S-Adenosyl-L-methionine <=> 4-Amino-2-methyl-5-(phosphooxymethyl)pyrimidine + 5'-Deoxyadenosine + L-Methionine + Formate + CO (R03472, EC 4.1.99.17). Catalysed by phosphomethylpyrimidine synthase: thiC (HMPREF0424_0892).
(7) 4-Amino-2-methyl-5-(phosphooxymethyl)pyrimidine => 4-Amino-5-hydroxymethyl-2-methylpyrimidine diphosphate. ATP + 4-Amino-2-methyl-5-(phosphooxymethyl)pyrimidine <=> ADP + 4-Amino-5-hydroxymethyl-2-methylpyrimidine diphosphate (R04509, EC 2.7.4.7). Catalysed by hydroxymethylpyrimidine/phosphomethylpyrimidine kinase: thiD (HMPREF0424_1159).
(8) 4-Amino-5-hydroxymethyl-2-methylpyrimidine diphosphate + 2-(2-Carboxy-4-methylthiazol-5-yl)ethyl phosphate => Thiamin monophosphate. Reaction R10712.
(9) Thiamin monophosphate => Thiamin diphosphate. Reaction R00617.

## Adenine ribonucleotide biosynthesis, IMP => ADP,ATP (module M00049, partly present)
(1) IMP => N6-(1,2-Dicarboxyethyl)-AMP. GTP + IMP + L-Aspartate <=> GDP + Orthophosphate + N6-(1,2-Dicarboxyethyl)-AMP (R01135, EC 6.3.4.4). Catalysed by adenylosuccinate synthase: purA (HMPREF0424_0115).
(2) N6-(1,2-Dicarboxyethyl)-AMP => AMP. N6-(1,2-Dicarboxyethyl)-AMP <=> Fumarate + AMP (R01083, EC 4.3.2.2). Catalysed by adenylosuccinate lyase: purB (HMPREF0424_0707).
(3) AMP => ADP. ATP + AMP <=> 2 ADP (R00127, EC 2.7.4.3). Catalysed by adenylate kinase: HMPREF0424_0272.
(4) ADP => ATP. Reaction R00331.

## Pyrimidine ribonucleotide biosynthesis, UMP => UDP/UTP,CDP/CTP (module M00052, partly present)
(1) UMP <=> UDP. ATP + UMP <=> ADP + UDP (R00158, EC 2.7.4.22). Catalysed by uridylate kinase: pyrH (HMPREF0424_0807).
(2) UDP <=> UTP. Reaction R00156.
(3) UTP => CTP. ATP + UTP + Ammonia <=> ADP + Orthophosphate + CTP (R00571, EC 6.3.4.2). Catalysed by CTP synthase: pyrG (HMPREF0424_0382). Alternatively: ATP + UTP + L-Glutamine + H2O <=> ADP + Orthophosphate + CTP + L-Glutamate (R00573, EC 6.3.4.2). Catalysed by CTP synthase: pyrG.
(4) CTP <=> CDP. Reaction R00570.

## C1-unit interconversion, prokaryotes (module M00140, partly present)
(1) Tetrahydrofolate => 5,10-Methylenetetrahydrofolate. Reaction R00945.
(2) 5,10-Methylenetetrahydrofolate <=> 5,10-Methenyltetrahydrofolate. 5,10-Methylenetetrahydrofolate + NADP+ <=> 5,10-Methenyltetrahydrofolate + NADPH (R01220, EC 1.5.1.5). Catalysed by methylenetetrahydrofolate dehydrogenase (NADP+) / methenyltetrahydrofolate cyclohydrolase: folD (HMPREF0424_0600).
(3) 5,10-Methenyltetrahydrofolate <=> 10-Formyltetrahydrofolate. 5,10-Methenyltetrahydrofolate + H2O <=> 10-Formyltetrahydrofolate + H+ (R01655, EC 3.5.4.9). Catalysed by methylenetetrahydrofolate dehydrogenase (NADP+) / methenyltetrahydrofolate cyclohydrolase: folD.
(4) 10-Formyltetrahydrofolate => Tetrahydrofolate. Tetrahydrofolate + Formate + ATP <=> ADP + Orthophosphate + 10-Formyltetrahydrofolate (R00943, EC 6.3.4.3). Catalysed by formate--tetrahydrofolate ligase: HMPREF0424_1261.

## Coenzyme A biosynthesis, pantothenate => CoA (module M00120, partly present)
(1) Pantothenate => D-4'-Phosphopantothenate. ATP + Pantothenate <=> ADP + D-4'-Phosphopantothenate (R03018, EC 2.7.1.33). Catalysed by type III pantothenate kinase: HMPREF0424_1063.
(2) D-4'-Phosphopantothenate => (R)-4'-Phosphopantothenoyl-L-cysteine. Reaction R04230 or R04231.
(3) (R)-4'-Phosphopantothenoyl-L-cysteine => Pantetheine 4'-phosphate. Reaction R03269.
(4) Pantetheine 4'-phosphate => Dephospho-CoA. ATP + Pantetheine 4'-phosphate <=> Diphosphate + Dephospho-CoA (R03035, EC 2.7.7.3). Catalysed by pantetheine-phosphate adenylyltransferase: coaD (HMPREF0424_0332).
(5) Dephospho-CoA => CoA. ATP + Dephospho-CoA <=> ADP + CoA (R00130, EC 2.7.1.24). Catalysed by dephospho-CoA kinase: coaE (HMPREF0424_0605).

## Further reactions
* L-Glutamate => L-Glutamyl-tRNA(Glu). tRNA(Glu) + L-Glutamate + ATP <=> L-Glutamyl-tRNA(Glu) + Diphosphate + AMP (R05578, EC 6.1.1.17). Catalysed by glutamyl-tRNA synthetase: HMPREF0424_0087, gltX (HMPREF0424_0201).
* Riboflavin => FMN. ATP + Riboflavin <=> ADP + FMN (R00549, EC 2.7.1.26). Catalysed by riboflavin kinase / FMN adenylyltransferase: HMPREF0424_0288.
* FMN => FAD. ATP + FMN <=> Diphosphate + FAD (R00161, EC 2.7.7.2). Catalysed by riboflavin kinase / FMN adenylyltransferase: HMPREF0424_0288.
* 1,4-Dihydroxy-2-naphthoate + all-trans-Polyprenyl diphosphate => Demethylmenaquinol. all-trans-Polyprenyl diphosphate + 1,4-Dihydroxy-2-naphthoate <=> Demethylmenaquinol + Diphosphate + CO2 (R10757, EC 2.5.1.74). Catalysed by 1,4-dihydroxy-2-naphthoate polyprenyltransferase: menA (HMPREF0424_0615).
* Nicotinate D-ribonucleotide => Deamino-NAD+. ATP + Nicotinate D-ribonucleotide <=> Diphosphate + Deamino-NAD+ (R03005, EC 2.7.7.18). Catalysed by nicotinate-nucleotide adenylyltransferase: nadD (HMPREF0424_1016).
* Deamino-NAD+ => NAD+. ATP + Deamino-NAD+ + L-Glutamine + H2O <=> AMP + Diphosphate + NAD+ + L-Glutamate (R00257, EC 6.3.5.1). Catalysed by NAD+ synthase (glutamine-hydrolysing): nadE (HMPREF0424_0887).
* 6-(Hydroxymethyl)-7,8-dihydropterin => Dihydropteroate. 6-(Hydroxymethyl)-7,8-dihydropterin + 4-Aminobenzoate <=> Dihydropteroate + H2O (R03066, EC 2.5.1.15). Catalysed by dihydropteroate synthase: folP (HMPREF0424_0665).
* 6-Hydroxymethyl-7,8-dihydropterin diphosphate => Dihydropteroate. 6-Hydroxymethyl-7,8-dihydropterin diphosphate + 4-Aminobenzoate <=> Diphosphate + Dihydropteroate (R03067, EC 2.5.1.15). Catalysed by dihydropteroate synthase: folP.
* Dihydropteroate => Dihydrofolate. ATP + Dihydropteroate + L-Glutamate <=> ADP + Orthophosphate + Dihydrofolate (R02237, EC 6.3.2.12, 6.3.2.17). Catalysed by dihydrofolate synthase / folylpolyglutamate synthase: folC (HMPREF0424_0464).
* Dihydrofolate <=> Tetrahydrofolate. Tetrahydrofolate + NAD+ <=> Dihydrofolate + NADH + H+ (R00936, EC 1.5.1.3). Catalysed by dihydrofolate reductase: folA (HMPREF0424_0405).
* Dihydrofolate <=> Tetrahydrofolate. Tetrahydrofolate + NADP+ <=> Dihydrofolate + NADPH + H+ (R00939, EC 1.5.1.3). Catalysed by dihydrofolate reductase: folA.
* D-Glucose 1-phosphate => UDP-glucose. UTP + D-Glucose 1-phosphate <=> Diphosphate + UDP-glucose (R00289, EC 2.7.7.9). Catalysed by UTP--glucose-1-phosphate uridylyltransferase: HMPREF0424_0790.
* 2-Dehydropantoate => (R)-Pantoate. (R)-Pantoate + NADP+ <=> 2-Dehydropantoate + NADPH + H+ (R02472, EC 1.1.1.169). Catalysed by 2-dehydropantoate 2-reductase: HMPREF0424_1333.
* Thiamine => Thiamin diphosphate. ATP + Thiamine <=> AMP + Thiamin diphosphate (R00619, EC 2.7.6.2). Catalysed by thiamine pyrophosphokinase: HMPREF0424_0473.
* L-Valine <=> 3-Methyl-2-oxobutanoic acid. L-Valine + 2-Oxoglutarate <=> 3-Methyl-2-oxobutanoic acid + L-Glutamate (R01214, EC 2.6.1.42). Catalysed by branched-chain amino acid aminotransferase: ilvE (HMPREF0424_0858).
* D-Ribose 5-phosphate + D-Glyceraldehyde 3-phosphate + L-Glutamine => Pyridoxal phosphate. D-Ribose 5-phosphate + D-Glyceraldehyde 3-phosphate + L-Glutamine <=> Pyridoxal phosphate + L-Glutamate + 3 H2O + Orthophosphate (R10089, EC 4.3.3.6). Catalysed by pyridoxal 5'-phosphate synthase pdxS subunit: HMPREF0424_1059; pyridoxal 5'-phosphate synthase pdxT subunit: pdxT (HMPREF0424_1060).
* NAD+ => NADP+. ATP + NAD+ <=> ADP + NADP+ (R00104, EC 2.7.1.23). Catalysed by NAD+ kinase: HMPREF0424_0680.
* Dihydrofolate <=> Folate. Dihydrofolate + NAD+ <=> Folate + NADH + H+ (R02235, EC 1.5.1.3). Catalysed by dihydrofolate reductase: folA.
* Folate => Tetrahydrofolate. Tetrahydrofolate + 2 NAD+ <=> Folate + 2 NADH + 2 H+ (R00937, EC 1.5.1.3). Catalysed by dihydrofolate reductase: folA.
* Tetrahydrofolate <=> THF-L-glutamate. ATP + Tetrahydrofolate + L-Glutamate <=> ADP + Orthophosphate + THF-L-glutamate (R00942, EC 6.3.2.17). Catalysed by dihydrofolate synthase / folylpolyglutamate synthase: folC.
* Folate => Tetrahydrofolate. Tetrahydrofolate + 2 NADP+ <=> Folate + 2 NADPH + 2 H+ (R00940, EC 1.5.1.3). Catalysed by dihydrofolate reductase: folA.
* Dihydrofolate <=> Folate. Dihydrofolate + NADP+ <=> Folate + NADPH + H+ (R02236, EC 1.5.1.3). Catalysed by dihydrofolate reductase: folA.
* 4-Amino-5-hydroxymethyl-2-methylpyrimidine => 4-Amino-2-methyl-5-(phosphooxymethyl)pyrimidine. ATP + 4-Amino-5-hydroxymethyl-2-methylpyrimidine <=> ADP + 4-Amino-2-methyl-5-(phosphooxymethyl)pyrimidine (R03471, EC 2.7.1.49). Catalysed by hydroxymethylpyrimidine/phosphomethylpyrimidine kinase: thiD.
* 5-(2-Hydroxyethyl)-4-methylthiazole => 4-Methyl-5-(2-phosphooxyethyl)thiazole. ATP + 5-(2-Hydroxyethyl)-4-methylthiazole <=> ADP + 4-Methyl-5-(2-phosphooxyethyl)thiazole (R04448, EC 2.7.1.50). Catalysed by hydroxyethylthiazole kinase: thiE (HMPREF0424_1158).
* L-Methionine => S-Adenosyl-L-methionine. Orthophosphate + Diphosphate + S-Adenosyl-L-methionine <=> ATP + L-Methionine + H2O (R00177, EC 2.5.1.6). Catalysed by S-adenosylmethionine synthetase: metK (HMPREF0424_0913).
* Nicotinate => Nicotinate D-ribonucleotide. Nicotinate D-ribonucleotide + Diphosphate + ADP + Orthophosphate <=> Nicotinate + 5-Phospho-alpha-D-ribose 1-diphosphate + ATP + H2O + H+ (R01724, EC 6.3.4.21). Catalysed by nicotinate phosphoribosyltransferase: pncB (HMPREF0424_0330).
* 7,8-Dihydrobiopterin => Tetrahydrobiopterin. Tetrahydrobiopterin + NADP+ <=> 7,8-Dihydrobiopterin + NADPH + H+ (R11765, EC 1.5.1.3). Catalysed by dihydrofolate reductase: folA.
* THF-polyglutamate <=> THF-polyglutamate. ATP + THF-polyglutamate(n) + L-Glutamate <=> ADP + Orthophosphate + THF-polyglutamate(n+1) (R04241, EC 6.3.2.17). Catalysed by dihydrofolate synthase / folylpolyglutamate synthase: folC.

## Other genes on the map
* folK (HMPREF0424_0664): 2-amino-4-hydroxy-6-hydroxymethyldihydropteridine diphosphokinase [K00950; EC 2.7.6.3]

## Modules complete in this genome
* Pyridoxal phosphate biosynthesis, R5P + glyceraldehyde-3P + glutamine => pyridoxal-P (M00916)
